bile acid 7beta-dehydroxylation in Diaphorobacter nitroreducens
Subsystem of Diaphorobacter-nitroreducens (paromita98/RECONSTRUCTION-OF-GENOME-SCALE-METABOLIC-MODEL), a genome-scale metabolic model of Diaphorobacter nitroreducens. It holds 4 reactions.

1. 3alpha-Hydroxy-5beta-cholanate:NAD+ oxidoreductase (rxn02890_c0), EC 1.1.1.52
   NAD + Lithocholate <-> H+ + NADH + 3-Oxo-5beta-cholanate  (cytosol)

2. 3,7,12-trioxo-5beta-cholanate dehydrogenase (rxn21854_c0), EC 1.1.1.52
   NAD + Cholate <-> H+ + NADH + (5beta,7alpha,12alpha)-7,12-dihydroxy-3-oxocholan-24-oate  (cytosol)

3. 3alpha-hydroxycholanate dehydrogenase (NAD+) utilizing DCA (rxn45097_c0), EC 1.1.1.52
   NAD + Deoxycholate <-> H+ + NADH + (5beta,12alpha)-12-hydroxy-3-oxocholan-24-oate  (cytosol)

4. 3-alpha hydroxysteroid dehydrogenase, NAD+ dependent (rxn90075_c0), EC 1.1.1.52
   NAD [cytosol] + Cholate [extracellular space] <-> H+ [cytosol] + NADH [cytosol] + (5beta,7alpha,12alpha)-7,12-dihydroxy-3-oxocholan-24-oate [extracellular space]